KBase model GCF_001688625.2: Glycolysis / Gluconeogenesis
Organism: Flavonifractor plautii
17 reactions and 35 genes.
The model file names no subsystems; reactions are grouped by the subsystem or pathway that their identifiers have in BiGG, VMH, KEGG or MetaCyc, so a group may be only a fragment of its pathway.

1. D-Glyceraldehyde-3-phosphate:NAD+ oxidoreductase(phosphorylating) (rxn00781_c0), EC 1.2.1.12, 1.2.1.59
   NAD + Phosphate + Glyceraldehyde3-phosphate <=> NADH + H+ + 1,3-Bisphospho-D-glycerate  (cytosol)
   Genes: A4U99_RS03740
   KEGG R01061

2. ATP:3-phospho-D-glycerate 1-phosphotransferase (rxn01100_c0), EC 2.7.2.3
   ATP + 3-Phosphoglycerate <=> ADP + 1,3-Bisphospho-D-glycerate  (cytosol)
   Genes: A4U99_RS02075
   KEGG R01512

3. GTP:oxaloacetate carboxy-lyase (adding GTP;phosphoenolpyruvate-forming) (rxn00305_c0), EC 4.1.1.32
   Oxaloacetate + GTP => CO2 + GDP + Phosphoenolpyruvate  (cytosol)
   Genes: A4U99_RS10010
   KEGG R00431

4. ATP:pyruvate 2-O-phosphotransferase (rxn00148_c0), EC 2.7.1.40
   ATP + Pyruvate <=> ADP + Phosphoenolpyruvate + H+  (cytosol)
   Genes: A4U99_RS02255
   KEGG R00200

5. 2-phospho-D-glycerate hydro-lyase (phosphoenolpyruvate-forming) (rxn00459_c0), EC 4.2.1.11
   2-Phospho-D-glycerate <=> H2O + Phosphoenolpyruvate  (cytosol)
   Genes: A4U99_RS02095
   KEGG R00658

6. (S)-Lactate:NAD+ oxidoreductase (rxn00499_c0), EC 1.1.1.27
   NAD + L-Lactate <=> NADH + Pyruvate + H+  (cytosol)
   Genes: A4U99_RS11390
   KEGG R00703

7. pyruvate:thiamin diphosphate acetaldehydetransferase (decarboxylating) (rxn00011_c0), EC 1.2.4.1, 2.2.1.6, 4.1.1.1
   Pyruvate + TPP + H+ => CO2 + 2-Hydroxyethyl-ThPP  (cytosol)
   Genes: (A4U99_RS13450 and A4U99_RS13445) or A4U99_RS13975
   KEGG R00014

8. 2-(alpha-Hydroxyethyl)thiamine diphosphate:lipoamide (rxn02342_c0), EC 1.2.4.1
   Lipoamide + 2-Hydroxyethyl-ThPP <=> TPP + S-Acetyldihydrolipoamide  (cytosol)
   Genes: A4U99_RS13975
   KEGG R03270

9. acetyl-CoA:enzyme N6-(dihydrolipoyl)lysine S-acetyltransferase (rxn01871_c0), EC 2.3.1.12
   Acetyl-CoA + Dihydrolipoamide <=> CoA + S-Acetyldihydrolipoamide  (cytosol)
   Genes: A4U99_RS07010 and A4U99_RS13970 and A4U99_RS07015
   KEGG R02569

10. D-glyceraldehyde-3-phosphate aldose-ketose-isomerase (rxn00747_c0), EC 5.3.1.1
   Glyceraldehyde3-phosphate <=> Glycerone-phosphate  (cytosol)
   Genes: A4U99_RS01135 and A4U99_RS02080
   KEGG R01015

11. glycogen synthase (ADPGlc) (rxn08615_c0), EC 2.4.1.21
   ADPglucose + glycogen(n-1) <=> ADP + Glycogen  (cytosol)
   Genes: A4U99_RS04350

12. ATP:beta-D-glucose 6-phosphotransferase (rxn01169_c0), EC 2.7.1.1, 2.7.1.2
   ATP + beta-D-Glucose <=> ADP + H+ + beta-D-Glucose 6-phosphate  (cytosol)
   Genes: A4U99_RS14355
   KEGG R01600

13. beta-D-Glucose 6-phosphate ketol-isomerase (rxn02380_c0), EC 5.3.1.9
   beta-D-Glucose 6-phosphate <=> D-fructose-6-phosphate  (cytosol)
   Genes: A4U99_RS02150 and A4U99_RS04100 and A4U99_RS01130 and A4U99_RS13480
   KEGG R03321

14. alpha-D-Glucose 6-phosphate ketol-isomerase (rxn01977_c0), EC 5.1.3.15, 5.3.1.9
   D-glucose-6-phosphate <=> beta-D-Glucose 6-phosphate  (cytosol)
   Genes: A4U99_RS02150 and A4U99_RS04100 and A4U99_RS01130 and A4U99_RS13480
   KEGG R02739

15. 2-Phospho-D-glycerate 2,3-phosphomutase (rxn01106_c0), EC 5.4.2.1, 5.4.2.11, 5.4.2.12
   2-Phospho-D-glycerate <=> 3-Phosphoglycerate  (cytosol)
   Genes: A4U99_RS02085
   KEGG R01518

16. Ethanol:NAD+ oxidoreductase (rxn00543_c0), EC 1.1.1.1, 1.1.1.71
   NAD + Ethanol <=> NADH + H+ + Acetaldehyde  (cytosol)
   Genes: A4U99_RS17285 and A4U99_RS18355 and A4U99_RS11010 and A4U99_RS16035 and A4U99_RS13655 and A4U99_RS04495 and A4U99_RS13960 and A4U99_RS04485 and A4U99_RS16185 and A4U99_RS06360 and A4U99_RS06990 and A4U99_RS14000 and A4U99_RS18305
   KEGG R00754

17. Acetaldehyde:NAD+ oxidoreductase (rxn00506_c0), EC 1.2.1.3, 1.2.1.5
   H2O + NAD + Acetaldehyde => NADH + Acetate + 2 H+  (cytosol)
   Genes: A4U99_RS05240
   KEGG R00710

Genes: A4U99_RS13975, A4U99_RS02255, A4U99_RS03740, A4U99_RS05240, A4U99_RS10010, A4U99_RS02150, A4U99_RS04100, A4U99_RS01130, A4U99_RS13480, A4U99_RS11390, A4U99_RS01135, A4U99_RS02080, A4U99_RS04350, A4U99_RS07010, A4U99_RS13970, A4U99_RS07015, A4U99_RS14355, A4U99_RS02075, A4U99_RS02085, A4U99_RS17285, A4U99_RS18355, A4U99_RS11010, A4U99_RS16035, A4U99_RS13655, A4U99_RS04495, A4U99_RS13960, A4U99_RS04485, A4U99_RS16185, A4U99_RS06360, A4U99_RS06990, A4U99_RS14000, A4U99_RS18305, A4U99_RS13450, A4U99_RS13445, A4U99_RS02095